palmitoyl ethanolamide biosynthesis in an organism or community that the file does not name
Subsystem of filtered-Reactions.tbl (DriesClose/Validation-PaRMMoSaHN), a genome-scale metabolic model of an organism or community that the file does not name. It holds 4 reactions and 1 gene.

1. CDP-choline:1,2-diacyl-sn-glycerol cholinephosphotransferase (rxn05971_c0), EC 2.7.8.2, 2.7.8.16
   CDPcholine + 1,2-Diacyl-sn-glycerol → H+ + CMP + Lecithin  (cytosol)
   Genes: HFBJIN_07560
   KEGG R01321; MetaNetX MNXR106923

2. CDP-choline:1-alkyl-2-acetylglycerol cholinephosphotransferase (rxn06652_c0), EC 2.7.8.2, 2.7.8.16
   CDPcholine + 1-Alkyl-2-acetyl-sn-glycerol ⇌ H+ + CMP + 2-Acetyl-1-alkyl-sn-glycero-3-phosphocholine  (cytosol)
   Genes: HFBJIN_07560
   KEGG R04321; MetaNetX MNXR108810

3. CMP-N-trimethyl-2-aminoethylphosphonate:1,2-diacylglycerol cholinephosphotransferase (rxn06812_c0), EC 2.7.8.2, 2.7.8.16
   1,2-Diacyl-sn-glycerol + CMP-2-trimethylaminoethylphosphonate ⇌ H+ + CMP + Diacylglyceryl-2-trimethylaminoethylphosphonate  (cytosol)
   Genes: HFBJIN_07560
   KEGG R04922; MetaNetX MNXR109221

4. rxn07266 (rxn07266_c0), EC 2.7.8.2, 2.7.8.16
   CDPcholine + 1-Alkyl-2-acylglycerol ⇌ H+ + CMP + 1-Radyl-2-acyl-sn-glycero-3-phosphocholine  (cytosol)
   Genes: HFBJIN_07560
   MetaNetX MNXR95531